Selenocompound metabolism in Sulfurihydrogenibium azorense (strain Az-Fu1 / DSM 15241 / OCM 825)
Subsystem of Path2Models BMID000000140214, a genome-scale metabolic model of Sulfurihydrogenibium azorense (strain Az-Fu1 / DSM 15241 / OCM 825). It holds 4 reactions and 6 genes.
The model assigns no subsystems; reactions are grouped by the KEGG pathway of their KEGG reaction, so a group may be only a fragment of its pathway. Arrows are two-way because the pipeline did not curate directions.

reaction | equation | compartment | EC | gene rule | PMID
Selenomethionine:tRNAMet ligase (AMP-forming) | diphosphate(3-) + AMP + Sem-tRNA(Met) <-> L-selenomethionine + ATP + tRNA(Met) | intracellular | 6.1.1.10 | SULAZ_1250 | -
5-methyltetrahydropteroyltri-L-glutamate:L-selenohomocysteine Se-methyltransferase | 5 H(+) + L-selenomethionine + tetrahydropteroyltri-L-glutamate(4-) <-> 5 H(+) + selenohomocysteine + 5-methyltetrahydropteroyltri-L-glutamate(4-) | intracellular | 2.1.1.13, 2.1.1.14 | SULAZ_0668 or SULAZ_0798 or MetaCyc_GHRE_796_MONOMER | -
selenite:reduced acceptor oxidoreductase | selenic acid + AH2 <-> selenous acid + H2O + an oxidized electron acceptor | intracellular | 1.97.1.9 | MetaCyc_GHRE_1402_MONOMER or MetaCyc_GHRE_1403_MONOMER | -
R09367 | H(+) + selenous acid + 4 glutathione <-> glutathione disulfide(2-) + 3 H2O + selenodiglutathione(2-) | intracellular | - | - | -

Genes: SULAZ_1250, SULAZ_0668, SULAZ_0798, MetaCyc_GHRE_796_MONOMER, MetaCyc_GHRE_1402_MONOMER, MetaCyc_GHRE_1403_MONOMER